Biotin metabolism in Bacteroides fragilis 3_1_12
Subsystem of AGORA 1.03 Bacteroides fragilis 3_1_12, a genome-scale metabolic model of Bacteroides fragilis 3_1_12. It holds 17 reactions and 10 genes.

reaction | equation | compartment | EC | gene rule | PMID
8-amino-7-oxononanoate synthase | L-alanine + H+ + Pimeloyl-CoA <=> 8-Amino-7-oxononanoate + CO2 + CoA | cytosol | 2.3.1.47 | 457424.5.peg.1376 or 457424.5.peg.271 | -
adenosylmethionine-8-amino-7-oxononanoate transaminase | 8-Amino-7-oxononanoate + S-Adenosyl-L-methionine <=> S-Adenosyl-4-methylthio-2-oxobutanoate + 7,8-Diaminononanoate | cytosol | 2.6.1.62 | 457424.5.peg.272 | -
dethiobiotin synthase | ATP + CO2 + 7,8-Diaminononanoate => ADP + Dethiobiotin + 3 H+ + phosphate | cytosol | 6.3.3.3 | 457424.5.peg.269 | -
Biotin synthase | S-Adenosyl-L-methionine + Dethiobiotin + Sulfur => Biotin + 5-Deoxyadenosine + H+ + L-methionine | cytosol | 2.8.1.6 | 457424.5.peg.272 | -
8-amino-7-oxononanoate synthase (pimeloyl-ACP) | L-alanine + H+ + Pimeloyl-ACP <=> 8-Amino-7-oxononanoate + acyl carrier protein + CO2 | cytosol | 2.3.1.47 | 457424.5.peg.1376 or 457424.5.peg.271 | -
biotin-[acetyl-CoA-carboxylase] ligase, irreversible | Biotinyl-5-AMP + Diphosphate => ATP + Biotin + H+ | cytosol | - | 457424.5.peg.905 | -
biotin-carboxyl-carrier-protein:carbon-dioxide ligase (ADP-forming) | Holocarboxylase (biotin covalent bound to Lys residue of apoC) + ATP + Bicarbonate => ADP + Carboxybiotin-carboxyl-carrier protein + H+ + phosphate | cytosol | - | (457424.5.peg.280 and 457424.5.peg.281 and 457424.5.peg.905) or (457424.5.peg.4493 and 457424.5.peg.4494 and 457424.5.peg.905) | -
Malonyl-CoA methyltransferase BioC | S-Adenosyl-L-methionine + Malonyl-CoA => S-Adenosyl-L-homocysteine + Malonyl-CoA methyl ester | cytosol | - | - | -
Malonyl-CoA condensation catalyzed by FabH | H+ + Malonyl-[acyl-carrier protein] + Malonyl-CoA methyl ester => 3-ketoglutaryl-ACP methyl ester + CO2 + CoA | cytosol | - | 457424.5.peg.270 | -
3-ketoacyl-ACP-reductase (FabG) | 3-ketoglutaryl-ACP methyl ester + H+ + NADPH => 3-hydroxyglutaryl-ACP methyl ester + NADP+ | cytosol | - | 457424.5.peg.270 | -
3-hydroxyacyl-ACP-dehydratase (FabZ) | 3-hydroxyglutaryl-ACP methyl ester => Enoylglutaryl-ACP methyl ester + H2O | cytosol | - | 457424.5.peg.270 | -
Enoyl-ACP-reductase (FabI) | Enoylglutaryl-ACP methyl ester + H+ + NADPH => Glutaryl-ACP methyl ester + NADP+ | cytosol | - | 457424.5.peg.270 | -
Glutaryl-ACP condensation catalyzed by FabB or FabF | Glutaryl-ACP methyl ester + H+ + Malonyl-[acyl-carrier protein] => 3-ketopimeloyl-ACP methyl ester + acyl carrier protein + CO2 | cytosol | - | 457424.5.peg.270 | -
3-ketoacyl-ACP-reductase (FabG) | 3-ketopimeloyl-ACP methyl ester + H+ + NADPH => 3-hydroxypimeloyl-ACP methyl ester + NADP+ | cytosol | - | 457424.5.peg.270 | -
3-hydroxyacyl-ACP-dehydratase (FabZ) | 3-hydroxypimeloyl-ACP methyl ester => Enoylpimeloyl-ACP methyl ester + H2O | cytosol | - | 457424.5.peg.270 | -
Enoyl-ACP-reductase (FabI) | Enoylpimeloyl-ACP methyl ester + H+ + NADPH => NADP+ + Pimeloyl-ACP methyl ester | cytosol | - | 457424.5.peg.270 | -
Cleavage of ester from pimeloyl-ACP methyl ester (BioH) | H2O + Pimeloyl-ACP methyl ester => H+ + methanol + Pimeloyl-ACP | cytosol | - | 457424.5.peg.270 | -

Genes: 457424.5.peg.270, 457424.5.peg.272, 457424.5.peg.1376, 457424.5.peg.271, 457424.5.peg.905, 457424.5.peg.280, 457424.5.peg.281, 457424.5.peg.4493, 457424.5.peg.4494, 457424.5.peg.269